Reactions with no subsystem in Thermoclostridium stercorarium subsp. stercorarium DSM 8532 (part 1 of 2)
Subsystem of KBase model GCF_000331995.1, a genome-scale metabolic model of Thermoclostridium stercorarium subsp. stercorarium DSM 8532. It holds 223 reactions and 167 genes.

1. FACOAL160(ISO), EC 6.2.1.3
   ATP + CoA + fa6 => PPi + AMP + fa6coa  (cytosol)
   Genes: CST_RS05015 and CST_RS07885 and CST_RS02930 and CST_RS07855

2. isohexadecanoyl-1-acylglycerol-3-phosphate O-acyltransferase, EC 2.3.1.51
   fa6coa + 1-isohexadecanoyl-sn-glycerol 3-phosphate => CoA + H+ + 1,2-diisohexadecanoyl-sn-glycerol 3-phosphate  (cytosol)
   Genes: CST_RS07125

3. isohexadecanoyl-phosphatidate cytidylyltransferase, EC 2.7.7.41
   CTP + 1,2-diisohexadecanoyl-sn-glycerol 3-phosphate <=> PPi + H+ + CDP-1,2-diisohexadecanoylglycerol  (cytosol)
   Genes: CST_RS06765 and CST_RS00375

4. isohexadecanoyl-CDPdiacylglycerol:sn-glycerol-3-phosphate 3-phosphatidyltransferase, EC 2.7.8.5
   Glycerol-3-phosphate + CDP-1,2-diisohexadecanoylglycerol <=> CMP + Diisohexadecanoylphosphatidylglycerophosphate  (cytosol)
   Genes: CST_RS07015 and CST_RS05405

5. isohexadecanoyl-Diacylglycerol kinase, EC 2.7.1.107
   ATP + 1,2-Diisohexadecanoyl-sn-glycerol <=> ADP + 1,2-diisohexadecanoyl-sn-glycerol 3-phosphate  (cytosol)
   Genes: CST_RS02585

6. isohexadecanoyl-glycerol-3-phosphate O-acyltransferase, EC 2.3.1.15
   Glycerol-3-phosphate + fa6coa => CoA + 1-isohexadecanoyl-sn-glycerol 3-phosphate  (cytosol)
   Genes: CST_RS07930 and CST_RS09370 and CST_RS05415

7. 14-methyl-pentadecanoyl-ACP:[acyl-carrier-protein] transferase, EC 2.3.1.0
   CoA + 2 H+ + 14-methyl-pentadecanoyl-ACP <=> fa6coa + ACP  (cytosol)
   Genes: CST_RS05425

8. [Acyl-carrier-protein] acetyltransferase
   CoA + Myristoyl-ACP <=> Myristoyl-CoA + ACP  (cytosol)
   Genes: CST_RS05425

9. myristoyl-glycerol-3-phosphate O-acyltransferase, EC 2.3.1.15
   Glycerol-3-phosphate + Myristoyl-CoA => CoA + 1-tetradecanoyl-sn-glycerol 3-phosphate  (cytosol)
   Genes: CST_RS07930 and CST_RS09370 and CST_RS05415

10. myristoyl-1-acylglycerol-3-phosphate O-acyltransferase, EC 2.3.1.51
   H+ + Myristoyl-CoA + 1-tetradecanoyl-sn-glycerol 3-phosphate => CoA + 1,2-ditetradecanoyl-sn-glycerol 3-phosphate  (cytosol)
   Genes: CST_RS07125

11. stearyl-ACP:[acyl-carrier-protein] transferase, EC 2.3.1.3
   CoA + H+ + Octodecanoyl-ACP <=> strcoa + ACP  (cytosol)
   Genes: CST_RS05425

12. stearoyl-1-acylglycerol-3-phosphate O-acyltransferase, EC 2.3.1.51
   H+ + strcoa + 1-octadecanoyl-sn-glycerol 3-phosphate => CoA + 1,2-dioctadecanoyl-sn-glycerol 3-phosphate  (cytosol)
   Genes: CST_RS07125

13. 13-methyl-tetra-decanoyl-ACP:[acyl-carrier-protein] transferase, EC 2.3.1.0
   CoA + 2 H+ + 13-methyl-tetra-decanoyl-ACP <=> fa3coa + ACP  (cytosol)
   Genes: CST_RS05425

14. isopentadecanoyl-glycerol-3-phosphate O-acyltransferase, EC 2.3.1.15
   Glycerol-3-phosphate + fa3coa => CoA + 1-isopentadecanoyl-sn-glycerol 3-phosphate  (cytosol)
   Genes: CST_RS05415 and CST_RS09370 and CST_RS07930

15. isopentadecanoyl-1-acylglycerol-3-phosphate O-acyltransferase, EC 2.3.1.51
   fa3coa + 1-isopentadecanoyl-sn-glycerol 3-phosphate => CoA + H+ + 1,2-diisopentadecanoyl-sn-glycerol 3-phosphate  (cytosol)
   Genes: CST_RS07125

16. isopentadecanoyl-Diacylglycerol kinase, EC 2.7.1.107
   ATP + 1,2-Diisopentadecanoyl-sn-glycerol <=> ADP + 1,2-diisopentadecanoyl-sn-glycerol 3-phosphate  (cytosol)
   Genes: CST_RS02585

17. isopentadecanoyl-phosphatidate cytidylyltransferase, EC 2.7.7.41
   CTP + 1,2-diisopentadecanoyl-sn-glycerol 3-phosphate <=> PPi + H+ + CDP-1,2-diisopentadecanoylglycerol  (cytosol)
   Genes: CST_RS06765 and CST_RS00375

18. isopentadecanoyl-CDPdiacylglycerol:sn-glycerol-3-phosphate 3-phosphatidyltransferase, EC 2.7.8.5
   Glycerol-3-phosphate + CDP-1,2-diisopentadecanoylglycerol <=> CMP + Diisopentadecanoylphosphatidylglycerophosphate  (cytosol)
   Genes: CST_RS07015 and CST_RS05405

19. 2-methylbutanoyl-CoA:[acyl-carrier-protein] transferase, EC 2.3.1.0
   2-Methylbutyryl-CoA + ACP <=> CoA + H+ + 2-methylbutyryl-ACP  (cytosol)
   Genes: CST_RS05425

20. 4-methyl-3-oxo-hexanoyl-ACP:malonyl-[acyl-carrier-protein] C-acyltransferase (decarboxylating), EC 2.3.1.0
   Malonyl-acyl-carrierprotein- + 2-methylbutyryl-ACP => CO2 + ACP + 4-methyl-3-oxo-hexanoyl-ACP  (cytosol)
   Genes: CST_RS05420 and CST_RS05440

21. 2-methylpropionyl-CoA:[acyl-carrier-protein] transferase, EC 2.3.1.0
   Isobutyryl-CoA + ACP <=> CoA + H+ + isobutyryl-ACP  (cytosol)
   Genes: CST_RS05425

22. 2-methylpropionyl-ACP:malonyl-[acyl-carrier-protein] C-acyltransferase (decarboxylating), EC 2.3.1.0
   Malonyl-acyl-carrierprotein- + isobutyryl-ACP => CO2 + ACP + 4-methyl-3-oxo-pentanoyl-ACP  (cytosol)
   Genes: CST_RS05420 and CST_RS05440

23. 14-methyl-hexa-decanoyl-ACP:[acyl-carrier-protein] transferase, EC 2.3.1.0
   CoA + 2 H+ + 14-methyl-hexa-decanoyl-ACP <=> fa12coa + ACP  (cytosol)
   Genes: CST_RS05425

24. anteisoheptadecanoyl-1-acylglycerol-3-phosphate O-acyltransferase, EC 2.3.1.51
   fa12coa + 1-anteisoheptadecanoyl-sn-glycerol 3-phosphate => CoA + H+ + 1,2-dianteisoheptadecanoyl-sn-glycerol 3-phosphate  (cytosol)
   Genes: CST_RS07125

25. anteisoheptadecanoyl-Diacylglycerol kinase, EC 2.7.1.107
   ATP + 1,2-Dianteisoheptadecanoyl-sn-glycerol <=> ADP + 1,2-dianteisoheptadecanoyl-sn-glycerol 3-phosphate  (cytosol)
   Genes: CST_RS02585

26. anteisoheptadecanoyl-phosphatidate cytidylyltransferase, EC 2.7.7.41
   CTP + 1,2-dianteisoheptadecanoyl-sn-glycerol 3-phosphate <=> PPi + H+ + CDP-1,2-dianteisoheptadecanoylglycerol  (cytosol)
   Genes: CST_RS06765 and CST_RS00375

27. anteisoheptadecanoyl-CDPdiacylglycerol:sn-glycerol-3-phosphate 3-phosphatidyltransferase, EC 2.7.8.5
   Glycerol-3-phosphate + CDP-1,2-dianteisoheptadecanoylglycerol <=> CMP + Dianteisoheptadecanoylphosphatidylglycerophosphate  (cytosol)
   Genes: CST_RS07015 and CST_RS05405

28. anteisoheptadecanoyl-Phosphatidylglycerophosphate phosphohydrolase, EC 3.1.3.27
   H2O + Dianteisoheptadecanoylphosphatidylglycerophosphate => Phosphate + H+ + Dianteisoheptadecanoylphosphatidylglycerol  (cytosol)

29. anteisoheptadecanoyl-cardiolipin synthase
   2 Dianteisoheptadecanoylphosphatidylglycerol => Glycerol + Anteisoheptadecanoylcardiolipin (B. subtilis)  (cytosol)

30. GramPositiveBiomass auto biomass
   41.2914 ATP + 0.00793966 NAD + 0.00793966 NADP + 0.00793966 CoA + 0.00793966 FAD + 0.00793966 Pyridoxal phosphate + 0.00793966 S-Adenosyl-L-methionine + 0.261005 L-Glutamate + 0.00793966 Heme + 0.00793966 Mn2+ + 0.409331 Glycine + 0.00793966 Zn2+ + 0.267561 L-Alanine + 0.0424026 GTP + 0.323695 L-Lysine + 0.148326 L-Aspartate + 0.00793966 GSH + 0.00793966 Sulfate + 0.193398 L-Arginine + 0.0261242 CTP + 0.261005 L-Glutamine + 0.216753 L-Serine + 0.00793966 TPP + 0.00793966 Cu2+ + 0.113498 L-Methionine + 0.0282247 UTP + 0.00793966 Ca2+ + 0.0544956 L-Tryptophan + 0.176189 L-Phenylalanine + 41.257 H+ + 0.11104 L-Tyrosine + 0.056954 L-Cysteine + 0.00793966 Tetrahydrofolate + 0.00793966 Cl- + 0.34746 L-Leucine + 0.0155341 dATP + 0.00793966 Putrescine + 0.0819482 L-Histidine + 0.161028 L-Proline + 0.148326 L-Asparagine + 0.00793966 Co2+ + 0.307716 L-Valine + 0.186842 L-Threonine + 0.00793966 Calomide + 0.00793966 10-Formyltetrahydrofolate + 0.00793966 K+ + 0.00793966 Riboflavin + 0.0113415 dGTP + 0.00793966 Mg + 0.00793966 Spermidine + 0.270429 L-Isoleucine + 0.00793966 5-Methyltetrahydrofolate + 0.0113415 dCTP + 0.0155341 TTP + 0.00793966 Siroheme + 0.00180606 Bactoprenyl diphosphate + 0.00793966 Fe2+ + 0.00793966 fe3 + 0.00180606 tcam + 0.00793966 ACP + 0.00793966 2-Demethylmenaquinone 8 + 0.00793966 Menaquinone 8 + 0.00858713 phosphatidylethanolamine dioctadecanoyl + 0.00858713 Phosphatidylglycerol dioctadecanoyl + 0.00793966 Ubiquinone-8 + 0.00180606 Peptidoglycan polymer (n subunits) + 0.00180606 glycerol teichoic acid (n=45), linked, unsubstituted + 0.00180606 glycerol teichoic acid (n=45), linked, D-ala substituted + 0.00180606 glycerol teichoic acid (n=45), linked, glucose substituted + 0.00858713 Diisoheptadecanoylphosphatidylethanolamine + 0.00858713 Dianteisoheptadecanoylphosphatidylethanolamine + 0.00858713 Diisoheptadecanoylphosphatidylglycerol + 0.00858713 Dianteisoheptadecanoylphosphatidylglycerol + 0.00180606 Stearoyllipoteichoic acid (n=24), linked, unsubstituted + 0.00180606 Isoheptadecanoyllipoteichoic acid (n=24), linked, unsubstituted + 0.00180606 Anteisoheptadecanoyllipoteichoic acid (n=24), linked, unsubstituted + 0.00180606 Stearoyllipoteichoic acid (n=24), linked, glucose substituted + 0.00180606 Isoheptadecanoyllipoteichoic acid (n=24), linked, glucose substituted + 0.00180606 Anteisoheptadecanoyllipoteichoic acid (n=24), linked, glucose substituted + 0.00180606 Stearoyllipoteichoic acid (n=24), linked, N-acetyl-D-glucosamine + 0.00180606 Isoheptadecanoyllipoteichoic acid (n=24), linked, N-acetyl-D-glucosamine + 0.00180606 Anteisoheptadecanoyllipoteichoic acid (n=24), linked, N-acetyl-D-glucosamine + 0.00180606 Stearoyllipoteichoic acid (n=24), linked, D-alanine substituted + 0.00180606 Isoheptadecanoyllipoteichoic acid (n=24), linked, D-alanine substituted + 0.00180606 Anteisoheptadecanoyllipoteichoic acid (n=24), linked, D-alanine substituted + 0.00858713 Stearoylcardiolipin (B. subtilis) + 0.00858713 Isoheptadecanoylcardiolipin (B. subtilis) + 0.00858713 Anteisoheptadecanoylcardiolipin (B. subtilis) + Protein biosynthesis + DNA replication + RNA transcription => 45.354 H2O + 41.257 ADP + 41.2491 Phosphate + 0.184897 PPi + 0.00793966 Dimethylbenzimidazole + 0.00793966 Cobinamide + Biomass + 0.00793966 apo-ACP + 0.00722423 Peptidoglycan polymer (n-1 subunits)  (cytosol)

31. Peptidoglycan subunit synthesis
   Undecaprenyl-diphospho-N-acetylmuramoyl--N-acetylglucosamine-L-ala-D-glu-meso-2-6-diaminopimeloyl-D-ala-D-ala + Peptidoglycan polymer (n-1 subunits) <=> Bactoprenyl diphosphate + Peptidoglycan polymer (n subunits)  (cytosol)
   Genes: CST_RS09870

32. Teichoic acid (unsubstituted) export, EC 3.6.3.40
   Prenol-45n teichoic acid + Peptidoglycan polymer (n-1 subunits) => H+ + Undecaprenylphosphate + glycerol teichoic acid (n=45), linked, unsubstituted  (cytosol)

33. Teichoic acid (D-alanine substituted) export, EC 3.6.3.40
   Prenol-45n teichoic acid-alanine substituted + Peptidoglycan polymer (n-1 subunits) => H+ + Undecaprenylphosphate + glycerol teichoic acid (n=45), linked, D-ala substituted  (cytosol)

34. Teichoic acid (glucose substituted) export, EC 3.6.3.40
   Prenol-45n teichoic acid-glucose substituted + Peptidoglycan polymer (n-1 subunits) => H+ + Undecaprenylphosphate + glycerol teichoic acid (n=45), linked, glucose substituted  (cytosol)

35. anteisoheptadecanoyl-CDPdiacylglycerol-serine O-phosphatidyltransferase, EC 2.7.8.8
   L-Serine + CDP-1,2-dianteisoheptadecanoylglycerol => CMP + 2 H+ + Dianteisoheptadecanoylphosphatidylserine  (cytosol)

36. anteisoheptadecanoyl-phosphatidylserine decarboxylase, EC 4.1.1.65
   2 H+ + Dianteisoheptadecanoylphosphatidylserine => CO2 + Dianteisoheptadecanoylphosphatidylethanolamine  (cytosol)

37. anteisoheptadecanoyl-glycerol-3-phosphate O-acyltransferase, EC 2.3.1.15
   Glycerol-3-phosphate + fa12coa => CoA + 1-anteisoheptadecanoyl-sn-glycerol 3-phosphate  (cytosol)
   Genes: CST_RS05415 and CST_RS09370 and CST_RS07930

38. 12-methyl-tetra-decanoyl-ACP:[acyl-carrier-protein] transferase, EC 2.3.1.0
   CoA + 2 H+ + 12-methyl-tetra-decanoyl-ACP <=> fa4coa + ACP  (cytosol)
   Genes: CST_RS05425

39. anteisopentadecanoyl-glycerol-3-phosphate O-acyltransferase, EC 2.3.1.15
   Glycerol-3-phosphate + fa4coa => CoA + 1-anteisopentadecanoyl-sn-glycerol 3-phosphate  (cytosol)
   Genes: CST_RS07930 and CST_RS09370 and CST_RS05415

40. anteisopentadecanoyl-1-acylglycerol-3-phosphate O-acyltransferase, EC 2.3.1.51
   fa4coa + 1-anteisopentadecanoyl-sn-glycerol 3-phosphate => CoA + H+ + 1,2-dianteisopentadecanoyl-sn-glycerol 3-phosphate  (cytosol)
   Genes: CST_RS07125

41. anteisopentadecanoyl-phosphatidate cytidylyltransferase, EC 2.7.7.41
   CTP + 1,2-dianteisopentadecanoyl-sn-glycerol 3-phosphate <=> PPi + H+ + CDP-1,2-dianteisopentadecanoylglycerol  (cytosol)
   Genes: CST_RS06765 and CST_RS00375

42. anteisopentadecanoyl-CDPdiacylglycerol:sn-glycerol-3-phosphate 3-phosphatidyltransferase, EC 2.7.8.5
   Glycerol-3-phosphate + CDP-1,2-dianteisopentadecanoylglycerol <=> CMP + Dianteisopentadecanoylphosphatidylglycerophosphate  (cytosol)
   Genes: CST_RS05405 and CST_RS07015

43. anteisopentadecanoyl-Diacylglycerol kinase, EC 2.7.1.107
   ATP + 1,2-Dianteisopentadecanoyl-sn-glycerol <=> ADP + 1,2-dianteisopentadecanoyl-sn-glycerol 3-phosphate  (cytosol)
   Genes: CST_RS02585

44. 12-methyl-tridecanoyl-ACP:[acyl-carrier-protein] transferase, EC 2.3.1.0
   CoA + 2 H+ + 12-methyl-tridecanoyl-ACP <=> fa1coa + ACP  (cytosol)
   Genes: CST_RS05425

45. isotetradecanoyl-1-acylglycerol-3-phosphate O-acyltransferase, EC 2.3.1.51
   fa1coa + 1-isotetradecanoyl-sn-glycerol 3-phosphate => CoA + H+ + 1,2-diisotetradecanoyl-sn-glycerol 3-phosphate  (cytosol)
   Genes: CST_RS07125

46. isotetradecanoyl-phosphatidate cytidylyltransferase, EC 2.7.7.41
   CTP + 1,2-diisotetradecanoyl-sn-glycerol 3-phosphate <=> PPi + H+ + CDP-1,2-diisotetradecanoylglycerol  (cytosol)
   Genes: CST_RS06765 and CST_RS00375

47. isotetradecanoyl-CDPdiacylglycerol:sn-glycerol-3-phosphate 3-phosphatidyltransferase, EC 2.7.8.5
   Glycerol-3-phosphate + CDP-1,2-diisotetradecanoylglycerol <=> CMP + Diisotetradecanoylphosphatidylglycerophosphate  (cytosol)
   Genes: CST_RS05405 and CST_RS07015

48. isotetradecanoyl-Diacylglycerol kinase, EC 2.7.1.107
   ATP + 1,2-Diisotetradecanoyl-sn-glycerol <=> ADP + 1,2-diisotetradecanoyl-sn-glycerol 3-phosphate  (cytosol)
   Genes: CST_RS02585

49. isotetradecanoyl-glycerol-3-phosphate O-acyltransferase, EC 2.3.1.15
   Glycerol-3-phosphate + fa1coa => CoA + 1-isotetradecanoyl-sn-glycerol 3-phosphate  (cytosol)
   Genes: CST_RS07930 and CST_RS09370 and CST_RS05415

50. 15-methyl-hexa-decanoyl-ACP:[acyl-carrier-protein] transferase, EC 2.3.1.0
   CoA + 2 H+ + 15-methyl-hexa-decanoyl-ACP <=> fa11coa + ACP  (cytosol)
   Genes: CST_RS05425

51. isoheptadecanoyl-glycerol-3-phosphate O-acyltransferase, EC 2.3.1.15
   Glycerol-3-phosphate + fa11coa => CoA + 1-isoheptadecanoyl-sn-glycerol 3-phosphate  (cytosol)
   Genes: CST_RS05415 and CST_RS09370 and CST_RS07930

52. isoheptadecanoyl-1-acylglycerol-3-phosphate O-acyltransferase, EC 2.3.1.51
   fa11coa + 1-isoheptadecanoyl-sn-glycerol 3-phosphate => CoA + H+ + 1,2-diisoheptadecanoyl-sn-glycerol 3-phosphate  (cytosol)
   Genes: CST_RS07125

53. isoheptadecanoyl-Diacylglycerol kinase, EC 2.7.1.107
   ATP + 1,2-Diisoheptadecanoyl-sn-glycerol <=> ADP + 1,2-diisoheptadecanoyl-sn-glycerol 3-phosphate  (cytosol)
   Genes: CST_RS02585

54. isoheptadecanoyl-phosphatidate cytidylyltransferase, EC 2.7.7.41
   CTP + 1,2-diisoheptadecanoyl-sn-glycerol 3-phosphate <=> PPi + H+ + CDP-1,2-diisoheptadecanoylglycerol  (cytosol)
   Genes: CST_RS06765 and CST_RS00375

55. isoheptadecanoyl-CDPdiacylglycerol:sn-glycerol-3-phosphate 3-phosphatidyltransferase, EC 2.7.8.5
   Glycerol-3-phosphate + CDP-1,2-diisoheptadecanoylglycerol <=> CMP + Diisoheptadecanoylphosphatidylglycerophosphate  (cytosol)
   Genes: CST_RS07015 and CST_RS05405

56. isoheptadecanoyl-Phosphatidylglycerophosphate phosphohydrolase, EC 3.1.3.27
   H2O + Diisoheptadecanoylphosphatidylglycerophosphate => Phosphate + H+ + Diisoheptadecanoylphosphatidylglycerol  (cytosol)

57. isoheptadecanoyl-cardiolipin synthase
   2 Diisoheptadecanoylphosphatidylglycerol => Glycerol + Isoheptadecanoylcardiolipin (B. subtilis)  (cytosol)

58. isoheptadecanoyl-CDPdiacylglycerol-serine O-phosphatidyltransferase, EC 2.7.8.8
   L-Serine + CDP-1,2-diisoheptadecanoylglycerol => CMP + 2 H+ + Diisoheptadecanoylphosphatidylserine  (cytosol)

59. isoheptadecanoyl-phosphatidylserine decarboxylase, EC 4.1.1.65
   2 H+ + Diisoheptadecanoylphosphatidylserine => CO2 + Diisoheptadecanoylphosphatidylethanolamine  (cytosol)

60. 3-methylbutanoyl-CoA:[acyl-carrier-protein] transferase, EC 2.3.1.0
   Isovaleryl-CoA + ACP <=> CoA + H+ + isovaleryl-ACP  (cytosol)
   Genes: CST_RS05425

61. 3-methylbutanoyl-ACP:malonyl-[acyl-carrier-protein] C-acyltransferase (decarboxylating), EC 2.3.1.0
   Malonyl-acyl-carrierprotein- + isovaleryl-ACP => CO2 + ACP + 5-methyl-3-oxo-hexanoyl-ACP  (cytosol)
   Genes: CST_RS05420 and CST_RS05440

62. 5-methyl-3-oxo-hexanoyl-ACP:NADP+ oxidoreductase, EC 1.1.1.0
   NADPH + H+ + 5-methyl-3-oxo-hexanoyl-ACP <=> NADP + 5-methyl-3-hydroxy-hexanoyl-ACP  (cytosol)
   Genes: CST_RS11030 and CST_RS00205 and CST_RS08220 and CST_RS05430

63. 5-methyl-3-hydroxy-hexanoyl-ACP hydro-lyase, EC 4.2.1.0
   5-methyl-3-hydroxy-hexanoyl-ACP => H2O + 5-methyl-trans-hex-2-enoyl-ACP  (cytosol)

64. 5-methyl-trans-hex-2-enoyl-ACP:NAD+ oxidoreductase (A-specific), EC 1.3.1.0
   NADH + H+ + 5-methyl-trans-hex-2-enoyl-ACP => NAD + 5-methyl-hexanoyl-ACP  (cytosol)
   Genes: CST_RS04385

65. 5-methyl-hexanoyl-ACP:malonyl-[acyl-carrier-protein] C-acyltransferase (decarboxylating), EC 2.3.1.0
   Malonyl-acyl-carrierprotein- + 5-methyl-hexanoyl-ACP => CO2 + ACP + 7-methyl-3-oxo-octanoyl-ACP  (cytosol)
   Genes: CST_RS05420 and CST_RS05440

66. 7-methyl-3-oxo-octanoyl-ACP:NADP+ oxidoreductase, EC 1.1.1.0
   NADPH + H+ + 7-methyl-3-oxo-octanoyl-ACP <=> NADP + 7-methyl-3-hydroxy-octanoyl-ACP  (cytosol)
   Genes: CST_RS00205 and CST_RS11030 and CST_RS08220 and CST_RS05430

67. 7-methyl-3-hydroxy-octanoyl-ACP hydro-lyase, EC 4.2.1.0
   7-methyl-3-hydroxy-octanoyl-ACP => H2O + 7-methyl-trans-oct-2-enoyl-ACP  (cytosol)

68. 7-methyl-trans-oct-2-enoyl-ACP:NAD+ oxidoreductase (A-specific), EC 1.3.1.0
   NADH + H+ + 7-methyl-trans-oct-2-enoyl-ACP => NAD + 7-methyl-octanoyl-ACP  (cytosol)
   Genes: CST_RS04385

69. 7-methyl-octanoyl-ACP:malonyl-[acyl-carrier-protein] C-acyltransferase (decarboxylating), EC 2.3.1.0
   Malonyl-acyl-carrierprotein- + 7-methyl-octanoyl-ACP => CO2 + ACP + 9-methyl-3-oxo-decanoyl-ACP  (cytosol)
   Genes: CST_RS05420 and CST_RS05440

70. 9-methyl-3-oxo-decanoyl-ACP:NADP+ oxidoreductase, EC 1.1.1.0
   NADPH + H+ + 9-methyl-3-oxo-decanoyl-ACP <=> NADP + 9-methyl-3-hydroxy-decanoyl-ACP  (cytosol)
   Genes: CST_RS11030 and CST_RS00205 and CST_RS08220 and CST_RS05430

71. 9-methyl-3-hydroxy-decanoyl-ACP hydro-lyase, EC 4.2.1.0
   9-methyl-3-hydroxy-decanoyl-ACP => H2O + 9-methyl-trans-dec-2-enoyl-ACP  (cytosol)

72. 9-methyl-trans-dec-2-enoyl-ACP:NAD+ oxidoreductase (A-specific), EC 1.3.1.0
   NADH + H+ + 9-methyl-trans-dec-2-enoyl-ACP => NAD + 9-methyl-decanoyl-ACP  (cytosol)
   Genes: CST_RS04385

73. 9-methyl-decanoyl-ACP:malonyl-[acyl-carrier-protein] C-acyltransferase (decarboxylating), EC 2.3.1.0
   Malonyl-acyl-carrierprotein- + 9-methyl-decanoyl-ACP => CO2 + ACP + 11-methyl-3-oxo-dodecanoyl-ACP  (cytosol)
   Genes: CST_RS05420 and CST_RS05440

74. 11-methyl-3-oxo-dodecanoyl-ACP:NADP+ oxidoreductase, EC 1.1.1.0
   NADPH + H+ + 11-methyl-3-oxo-dodecanoyl-ACP <=> NADP + 11-methyl-3-hydroxy-dodecanoyl-ACP  (cytosol)
   Genes: CST_RS00205 and CST_RS11030 and CST_RS08220 and CST_RS05430

75. 11-methyl-3-hydroxy-dodecanoyl-ACP hydro-lyase, EC 4.2.1.0
   11-methyl-3-hydroxy-dodecanoyl-ACP => H2O + 11-methyl-trans-dodec-2-enoyl-ACP  (cytosol)

76. 11-methyl-trans-dodec-2-enoyl-ACP:NAD+ oxidoreductase (A-specific), EC 1.3.1.0
   NADH + H+ + 11-methyl-trans-dodec-2-enoyl-ACP => NAD + 11-methyl-dodecanoyl-ACP  (cytosol)
   Genes: CST_RS04385

77. 11-methyl-dodecanoyl-ACP:malonyl-[acyl-carrier-protein] C-acyltransferase (decarboxylating), EC 2.3.1.0
   Malonyl-acyl-carrierprotein- + 11-methyl-dodecanoyl-ACP => CO2 + ACP + 13-methyl-3-oxo-tetra-decanoyl-ACP  (cytosol)
   Genes: CST_RS05420 and CST_RS05440

78. 13-methyl-3-oxo-tetra-decanoyl-ACP:NADP+ oxidoreductase, EC 1.1.1.0
   NADPH + H+ + 13-methyl-3-oxo-tetra-decanoyl-ACP <=> NADP + 13-methyl-3-hydroxy-tetra-decanoyl-ACP  (cytosol)
   Genes: CST_RS11030 and CST_RS00205 and CST_RS08220 and CST_RS05430

79. 13-methyl-3-hydroxy-tetra-decanoyl-ACP hydro-lyase, EC 4.2.1.0
   13-methyl-3-hydroxy-tetra-decanoyl-ACP => H2O + 13-methyl-trans-tetra-dec-2-enoyl-ACP  (cytosol)

80. 13-methyl-trans-tetra-dec-2-enoyl-ACP:NAD+ oxidoreductase (A-specific), EC 1.3.1.0
   NADH + H+ + 13-methyl-trans-tetra-dec-2-enoyl-ACP => NAD + 13-methyl-tetra-decanoyl-ACP  (cytosol)
   Genes: CST_RS04385

81. 13-methyl-tetra-decanoyl-ACP:malonyl-[acyl-carrier-protein] C-acyltransferase (decarboxylating), EC 2.3.1.0
   Malonyl-acyl-carrierprotein- + 13-methyl-tetra-decanoyl-ACP => CO2 + ACP + 15-methyl-3-oxo-hexa-decanoyl-ACP  (cytosol)
   Genes: CST_RS05420 and CST_RS05440

82. 15-methyl-3-oxo-hexa-decanoyl-ACP:NADP+ oxidoreductase, EC 1.1.1.0
   NADPH + H+ + 15-methyl-3-oxo-hexa-decanoyl-ACP <=> NADP + 15-methyl-3-hydroxy-hexa-decanoyl-ACP  (cytosol)
   Genes: CST_RS00205 and CST_RS11030 and CST_RS08220 and CST_RS05430

83. 15-methyl-3-hydroxy-hexa-decanoyl-ACP hydro-lyase, EC 4.2.1.0
   15-methyl-3-hydroxy-hexa-decanoyl-ACP => H2O + 15-methyl-trans-hexa-dec-2-enoyl-ACP  (cytosol)

84. 15-methyl-trans-hexa-dec-2-enoyl-ACP:NAD+ oxidoreductase (A-specific), EC 1.3.1.0
   NADH + H+ + 15-methyl-trans-hexa-dec-2-enoyl-ACP => NAD + 15-methyl-hexa-decanoyl-ACP  (cytosol)
   Genes: CST_RS04385

85. 4-methyl-3-oxo-pentanoyl-ACP:NADP+ oxidoreductase, EC 1.1.1.0
   NADPH + H+ + 4-methyl-3-oxo-pentanoyl-ACP <=> NADP + 4-methyl-3-hydroxy-pentanoyl-ACP  (cytosol)
   Genes: CST_RS00205 and CST_RS11030 and CST_RS08220 and CST_RS05430

86. 4-methyl-3-oxo-hexanoyl-ACP:NADP+ oxidoreductase, EC 1.1.1.0
   NADPH + H+ + 4-methyl-3-oxo-hexanoyl-ACP <=> NADP + 4-methyl-3-hydroxy-hexanoyl-ACP  (cytosol)
   Genes: CST_RS11030 and CST_RS00205 and CST_RS08220 and CST_RS05430

87. 4-methyl-3-hydroxy-hexanoyl-ACP hydro-lyase, EC 4.2.1.0
   4-methyl-3-hydroxy-hexanoyl-ACP => H2O + 4-methyl-trans-hex-2-enoyl-ACP  (cytosol)

88. 4-methyl-trans-hex-2-enoyl-ACP:NAD+ oxidoreductase (A-specific), EC 1.3.1.0
   NADH + H+ + 4-methyl-trans-hex-2-enoyl-ACP => NAD + 4-methyl-hexanoyl-ACP  (cytosol)
   Genes: CST_RS04385

89. 4-methyl-hexanoyl-ACP:malonyl-[acyl-carrier-protein] C-acyltransferase (decarboxylating), EC 2.3.1.0
   Malonyl-acyl-carrierprotein- + 4-methyl-hexanoyl-ACP => CO2 + ACP + 6-methyl-3-oxo-octanoyl-ACP  (cytosol)
   Genes: CST_RS05420 and CST_RS05440

90. 6-methyl-3-oxo-octanoyl-ACP:NADP+ oxidoreductase, EC 1.1.1.0
   NADPH + H+ + 6-methyl-3-oxo-octanoyl-ACP <=> NADP + 6-methyl-3-hydroxy-octanoyl-ACP  (cytosol)
   Genes: CST_RS00205 and CST_RS11030 and CST_RS08220 and CST_RS05430

91. 6-methyl-3-hydroxy-octanoyl-ACP hydro-lyase, EC 4.2.1.0
   6-methyl-3-hydroxy-octanoyl-ACP => H2O + 6-methyl-trans-oct-2-enoyl-ACP  (cytosol)

92. 6-methyl-trans-oct-2-enoyl-ACP:NAD+ oxidoreductase (A-specific), EC 1.3.1.0
   NADH + H+ + 6-methyl-trans-oct-2-enoyl-ACP => NAD + 6-methyl-octanoyl-ACP  (cytosol)
   Genes: CST_RS04385

93. 6-methyl-octanoyl-ACP:malonyl-[acyl-carrier-protein] C-acyltransferase (decarboxylating), EC 2.3.1.0
   Malonyl-acyl-carrierprotein- + 6-methyl-octanoyl-ACP => CO2 + ACP + 8-methyl-3-oxo-decanoyl-ACP  (cytosol)
   Genes: CST_RS05420 and CST_RS05440

94. 8-methyl-3-oxo-decanoyl-ACP:NADP+ oxidoreductase, EC 1.1.1.0
   NADPH + H+ + 8-methyl-3-oxo-decanoyl-ACP <=> NADP + 8-methyl-3-hydroxy-decanoyl-ACP  (cytosol)
   Genes: CST_RS00205 and CST_RS11030 and CST_RS08220 and CST_RS05430

95. 8-methyl-3-hydroxy-decanoyl-ACP hydro-lyase, EC 4.2.1.0
   8-methyl-3-hydroxy-decanoyl-ACP => H2O + 8-methyl-trans-dec-2-enoyl-ACP  (cytosol)

96. 8-methyl-trans-dec-2-enoyl-ACP:NAD+ oxidoreductase (A-specific), EC 1.3.1.0
   NADH + H+ + 8-methyl-trans-dec-2-enoyl-ACP => NAD + 8-methyl-decanoyl-ACP  (cytosol)
   Genes: CST_RS04385

97. 8-methyl-decanoyl-ACP:malonyl-[acyl-carrier-protein] C-acyltransferase (decarboxylating), EC 2.3.1.0
   Malonyl-acyl-carrierprotein- + 8-methyl-decanoyl-ACP => CO2 + ACP + 10-methyl-3-oxo-dodecanoyl-ACP  (cytosol)
   Genes: CST_RS05420 and CST_RS05440

98. 10-methyl-3-oxo-dodecanoyl-ACP:NADP+ oxidoreductase, EC 1.1.1.0
   NADPH + H+ + 10-methyl-3-oxo-dodecanoyl-ACP <=> NADP + 10-methyl-3-hydroxy-dodecanoyl-ACP  (cytosol)
   Genes: CST_RS11030 and CST_RS00205 and CST_RS08220 and CST_RS05430

99. 10-methyl-3-hydroxy-dodecanoyl-ACP hydro-lyase, EC 4.2.1.0
   10-methyl-3-hydroxy-dodecanoyl-ACP => H2O + 10-methyl-trans-dodec-2-enoyl-ACP  (cytosol)

100. 10-methyl-trans-dodec-2-enoyl-ACP:NAD+ oxidoreductase (A-specific), EC 1.3.1.0
   NADH + H+ + 10-methyl-trans-dodec-2-enoyl-ACP => NAD + 10-methyl-dodecanoyl-ACP  (cytosol)
   Genes: CST_RS04385

101. 10-methyl-dodecanoyl-ACP:malonyl-[acyl-carrier-protein] C-acyltransferase (decarboxylating), EC 2.3.1.0
   Malonyl-acyl-carrierprotein- + 10-methyl-dodecanoyl-ACP => CO2 + ACP + 12-methyl-3-oxo-tetra-decanoyl-ACP  (cytosol)
   Genes: CST_RS05420 and CST_RS05440

102. 12-methyl-3-oxo-tetra-decanoyl-ACP:NADP+ oxidoreductase, EC 1.1.1.0
   NADPH + H+ + 12-methyl-3-oxo-tetra-decanoyl-ACP <=> NADP + 12-methyl-3-hydroxy-tetra-decanoyl-ACP  (cytosol)
   Genes: CST_RS00205 and CST_RS11030 and CST_RS08220 and CST_RS05430

103. 12-methyl-3-hydroxy-tetra-decanoyl-ACP hydro-lyase, EC 4.2.1.0
   12-methyl-3-hydroxy-tetra-decanoyl-ACP => H2O + 12-methyl-trans-tetra-dec-2-enoyl-ACP  (cytosol)